# Cardiolipin Biosynthesis CL(10:0/14:0/20:1(11Z)/20:1(11Z)) (SMP0003403, PW004201)

Organism: Saccharomyces cerevisiae
Category: Metabolite Pathway / Metabolic

## Summary
The biosynthesis of cardiolipin (CL) begins in the endoplasmic reticulum. Glycerone phosphate interacts with an NADPH resulting in the release of NADP and glycerol 3-phosphate. Glycerol 3-phosphate reacts with glycerol-3-phosphate O-acyltransferase resulting in the release of 1-acyl-sn-glycerol 3-phosphate (lysophosphatidic acid or LysoPA). The resulting compound reacts with an acyl-CoA via lysophosphatidate acyltransferase, resulting in the release of a phosphatidic acid (PA or 1,2-diacyl-sn-glycerol 3-phosphate). Phosphatidic acid is transported to the mitochondrial outer membrane. Once in, it gets transported into the mitochondrial inner membrane. The phosphatidic acid reacts with cytidine triphosphate through a phosphatidate cytidyltransferase resulting in the release of a CDP-diacylglycerol (CDP-DG). The resulting compound reacts with a glycerol 3-phosphate through a CDP-diacylglycerol-glycerol-3-phosphate 3-phosphatidyltransferase resulting in the release of cytidine monophosphate and phosphatidylglycerophosphate (PGP). PGP reacts with phosphatidylglycerophosphatase GEP4 resulting in the release of phosphatidylglycerol (PG). PG reacts with a CDP-DG through a cardiolipin synthase resulting in the release of CL and cytidine monophosphate. Cardiolipin remodelling begins with the removal of an acyl chain to form 1-monolysocardiolipin (1-MLCL) via the lipase Cld1p. This is followed by the enzyme Taz1p transferring an acyl chain from a phospholipid (e.g. phosphatidylcholine) to reform cardiolipin.

## Proteins
Glycerol-3-phosphate O-acyltransferase 2 (GPT2, P36148); Glycerol-3-phosphate O-acyltransferase 1 (SCT1, P32784); acyl-CoA:lyso-phospholipid acyltransferase (ALE1, Q08548); Probable 1-acyl-sn-glycerol-3-phosphate acyltransferase (SLC1, P33333); Lipase 4 (TGL4, P36165); Lysophosphatidic acid:oleoyl-CoA acyltransferase 1 (LOA1, Q06508); Lipase 5 (TGL5, Q12043); CDP-diacylglycerol--glycerol-3-phosphate 3-phosphatidyltransferase (PGS1, P25578); Phosphatidate cytidylyltransferase, mitochondrial (TAM41, P53230); Phosphatidylglycerophosphatase GEP4, mitochondrial (GEP4, P38812); Protein UPS1, mitochondrial (UPS1, Q05776); Mitochondrial distribution and morphology protein 34 (MDM34, P53083); Phosphatidate cytidylyltransferase (CDS1, P38221); Mitochondrial distribution and morphology protein 35 (MDM35, O60200); Maintenance of mitochondrial morphology protein 1 (MMM1, P41800); Mitochondrial distribution and morphology protein 10 (MDM10, P18409); Mitochondrial distribution and morphology protein 12 (MDM12, Q92328); Cardiolipin synthase (CMP-forming) (CRD1, Q07560); lipase Cldp1 (CENPK1137D_3078, N1P9W4); transacylase Taz1p (CENPK1137D_1833, N1NWI7)

## Metabolites
(2E)-Hexadecenoyl-CoA; 1-MLCL(0:0/16:0/16:0/16:0); 1-palmitoylglycerol 3-phosphate; 2-MLCL(10:0/14:0/20:1(11Z)/0:0); CDP-DG(10:0/14:0); CDP-DG(20:1(11Z)/20:1(11Z)); CL(10:0/14:0/20:1(11Z)/20:1(11Z)); Coenzyme A; Cytidine monophosphate; Cytidine triphosphate; Glycerol 3-phosphate; Glycerone phosphate; Hydrogen Ion; NADP; NADPH; PA(10:0/14:0); PG(16:0/16:0); PGP(16:0/16:0); Palmityl-CoA; Phosphate; Pyrophosphate; Water

## Steps
1. Hydrogen Ion + Glycerone phosphate + NADPH => NADP + Glycerol 3-phosphate
2. (2E)-Hexadecenoyl-CoA + Glycerol 3-phosphate => Coenzyme A + 1-palmitoylglycerol 3-phosphate; catalysed by Glycerol-3-phosphate O-acyltransferase (GPT2, SCT1)
3. Palmityl-CoA + 1-palmitoylglycerol 3-phosphate => Coenzyme A + PA(10:0/14:0); catalysed by oleoyl-CoA: lysophosphatidate acyltransferase (LOA1, ALE1, TGL4, SLC1, TGL5)
4. Transport: PA(10:0/14:0) [Mitochondrial Outer Membrane] => PA(10:0/14:0) [Inner Membrane]; transporter: Ups1/Mdm35p heterodimer (UPS1, MDM35)
5. Transport: PA(10:0/14:0) [Endoplasmic Reticulum] => PA(10:0/14:0) [Mitochondrial Outer Membrane]; transporter: ERMES COMPLEX (MMM1, MDM12, MDM10, MDM34)
6. PA(10:0/14:0) + Cytidine triphosphate + Hydrogen Ion => CDP-DG(10:0/14:0) + Pyrophosphate; catalysed by Phosphatidate cytidylyltransferase (CDS1, TAM41); EC 2.7.7.41
7. CDP-DG(10:0/14:0) + Glycerol 3-phosphate => Cytidine monophosphate + PGP(16:0/16:0) + Hydrogen Ion; catalysed by CDP-diacylglycerol--glycerol-3-phosphate 3-phosphatidyltransferase (PGS1); EC 2.7.8.5
8. Water + PGP(16:0/16:0) => PG(16:0/16:0) + Phosphate; catalysed by Phosphatidylglycerophosphatase GEP4, mitochondrial (GEP4); EC 3.1.3.27
9. PG(16:0/16:0) + CDP-DG(20:1(11Z)/20:1(11Z)) => Cytidine monophosphate + CL(10:0/14:0/20:1(11Z)/20:1(11Z)) + Hydrogen Ion; catalysed by Cardiolipin synthase (CMP-forming) (CRD1); EC 2.7.8.41
10. CL(10:0/14:0/20:1(11Z)/20:1(11Z)) => CL(10:0/14:0/20:1(11Z)/20:1(11Z)) (the change is not specified)
11. CL(10:0/14:0/20:1(11Z)/20:1(11Z)) => 1-MLCL(0:0/16:0/16:0/16:0); catalysed by lipase Cldp1 (CENPK1137D_3078)
12. 1-MLCL(0:0/16:0/16:0/16:0) => 2-MLCL(10:0/14:0/20:1(11Z)/0:0)
13. 2-MLCL(10:0/14:0/20:1(11Z)/0:0) => 2-MLCL(10:0/14:0/20:1(11Z)/0:0) (the change is not specified)
14. 2-MLCL(10:0/14:0/20:1(11Z)/0:0) => CL(10:0/14:0/20:1(11Z)/20:1(11Z)); catalysed by transacylase Taz1p (CENPK1137D_1833)

## References
PMID 8196651, PMID 7961476, PMID 15210723, PMID 7476212, PMID 8789261, PMID 9169874, PMID 11544256, PMID 8196765, PMID 24374639, PMID 7608137, PMID 1332308, PMID 8972579, PMID 8203164